L-arginine degradation V (arginine deiminase pathway) in an organism or community that the file does not name
Subsystem of metacyc_16_0_correct_with_REVERSE (sthiele/pyasp), a genome-scale metabolic model of an organism or community that the file does not name. It holds 3 reactions.
The model file names no subsystems; reactions are grouped by the subsystem or pathway that their identifiers have in BiGG, VMH, KEGG or MetaCyc, so a group may be only a fragment of its pathway.

reaction | equation | compartment | EC | gene rule | PMID
ORNCARBAMTRANSFER-RXN: Carbamoyl-phosphate:L-ornithine carbamoyltransferase | L-ornithine: C5H13N2O2 + carbamoyl-phosphate: CH2NO5P ⇌ H+: H + L-citrulline: C6H13N3O3 + phosphate: HO4P | CCO-CYTOSOL | - | - | -
ARGININE-DEIMINASE-RXN: L-Arginine iminohydrolase | H2O: H2O + L-arginine: C6H15N4O2 ⇌ H+: H + ammonia: H3N + L-citrulline: C6H13N3O3 | CCO-CYTOSOL | - | - | -
RXN0-5222: carbamate hydro-lyase | carbamate: CH2NO2 + H+: H → ammonia: H3N + CO2: CO2 | CCO-CYTOSOL | - | - | -